L-aspartate degradation III (anaerobic) in an organism or community that the file does not name
Subsystem of filtered-Reactions.tbl (DriesClose/Validation-PaRMMoSaHN), a genome-scale metabolic model of an organism or community that the file does not name. It holds 4 reactions and 3 genes.

reaction | equation | compartment | EC | gene rule | PMID
rxn00187_c0: L-Glutamate:ammonia ligase (ADP-forming) | NH3 + ATP + L-Glutamate → H+ + ADP + Phosphate + L-Glutamine | cytosol | 6.3.1.2 | OCPOBL_16920 or OCPOBL_18755 | -
rxn00347_c0: L-Aspartate ammonia-lyase | L-Aspartate → NH3 + Fumarate | cytosol | 4.3.1.1 | OCPOBL_10285 | -
rxn31278_c0: glutamine synthetase, putative | NH3 + ATP + Undecaprenyl-diphospho-N-acetylmuramoyl-(N-acetylglucosamine)-L-alanyl-D-glutamyl-L-lysyl-D-alanyl-D-alanine → H+ + ADP + Phosphate + Undecaprenyl-diphospho-N-acetylmuramoyl-(N-acetylglucosamine)-L-alanyl-D-glutaminyl-L-lysyl-D-alanyl-D-alanine | cytosol | 6.3.1.2 | OCPOBL_16920 or OCPOBL_18755 | -
rxn31279_c0: glutamine synthetase, putative | NH3 + ATP + Undecaprenyl-diphospho-N-acetylmuramoyl--N-acetylglucosamine-L-ala-D-glu-meso-2-6-diaminopimeloyl-D-ala-D-ala → H+ + ADP + Phosphate + Undecaprenyl-diphospho-N-acetylmuramoyl-(N-acetylglucosamine)-L-alanyl-D-glutaminyl-meso-2,6-diaminopimeloyl-D-alanyl-D-alanine | cytosol | 6.3.1.2 | OCPOBL_16920 or OCPOBL_18755 | -